Organism: Bos taurus
Category: Metabolite Pathway / Metabolic
Propagated by homology from SMP0025981

## Summary
A triglyceride (TG, triacylglycerol, TAG, or triacylglyceride) is an ester derived from glycerol and three fatty acids. Triglycerides are the main constituents of body fat in humans and other animals, as well as vegetable fat. They are also present in the blood to enable the bidirectional transference of adipose fat and blood glucose from the liver, and are a major component of human skin oils (Wikipedia). De novo biosynthesis of triglycerides is also known as the phosphatidic acid pathway, and it is mainly associated with the liver and adipose tissue. All membrane-localized enzymes are coloured dark green in the image. First, dihydroxyacetone phosphate (or glycerone phosphate) from glycolysis is used by the cytosolic enzyme glycerol-3-phosphate dehydrogenase [NAD(+)] to synthesize sn-glycerol 3-phosphate. Second, the mitochondrial outer membrane enzyme glycerol-3-phosphate acyltransferase esterifies an acyl-group to the sn-1 position of sn-glycerol 3-phosphate to form 1-acyl-sn-glycerol 3-phosphate (lysophosphatidic acid or LPA). The next three steps are localized to the endoplasmic reticulum membrane. The enzyme 1-acyl-sn-glycerol-3-phosphate acyltransferase converts LPA into phosphatidic acid (1,2-diacyl-sn-glycerol 3-phosphate) by esterifying an acyl-group to the sn-2 position of the glycerol backbone. Next, magnesium-dependent phosphatidate phosphatase catalyzes the conversion of phosphatidic acid into diacylglycerol. Last, the enzyme diacylglycerol O-acyltransferase synthesizes triacylglycerol from diacylglycerol and a fatty acyl-CoA.

## Reactions
1. NADH + Dihydroxyacetone phosphate + Hydrogen Ion => NAD + Glycerol 3-phosphate; catalysed by Glycerol-3-phosphate dehydrogenase [NAD(+)], cytoplasmic (GPD1)
2. Eicosatetraenoyl-CoA + Glycerol 3-phosphate => Coenzyme A + LPA(20:4(8Z,11Z,14Z,17Z)/0:0); catalysed by Dihydroxyacetone phosphate acyltransferase (GNPAT)
3. Transport: LPA(20:4(8Z,11Z,14Z,17Z)/0:0) [Mitochondrial Outer Membrane] => LPA(20:4(8Z,11Z,14Z,17Z)/0:0) [Endoplasmic Reticulum Membrane]
4. LPA(20:4(8Z,11Z,14Z,17Z)/0:0) + Adrenoyl-CoA => Coenzyme A + PA(20:4(8Z,11Z,14Z,17Z)/22:4(7Z,10Z,13Z,16Z)); catalysed by 1-acyl-sn-glycerol-3-phosphate acyltransferase alpha (AGPAT1)
5. Water + PA(20:4(8Z,11Z,14Z,17Z)/22:4(7Z,10Z,13Z,16Z)) => DG(20:4(8Z,11Z,14Z,17Z)/22:4(7Z,10Z,13Z,16Z)/0:0) + Phosphate; catalysed by Lipin 1 (LPIN1)
6. Clupanodonoyl-CoA + DG(20:4(8Z,11Z,14Z,17Z)/22:4(7Z,10Z,13Z,16Z)/0:0) => Coenzyme A + TG(20:4(8Z,11Z,14Z,17Z)/22:4(7Z,10Z,13Z,16Z)/22:5(7Z,10Z,13Z,16Z,19Z)); catalysed by Diacylglycerol O-acyltransferase 1 (DGAT1)

## Linked pathways
Glycolysis via Dihydroxyacetone phosphate

## Proteins
Glycerol-3-phosphate dehydrogenase [NAD(+)], cytoplasmic (GPD1, Q5EA88); Dihydroxyacetone phosphate acyltransferase (GNPAT, A4IF87); Lipin 1 (LPIN1, E1BPE8); Diacylglycerol O-acyltransferase 1 (DGAT1, Q8MK44); 1-acyl-sn-glycerol-3-phosphate acyltransferase alpha (AGPAT1, Q95JH2)

## Metabolites
Adrenoyl-CoA; Clupanodonoyl-CoA; Coenzyme A; DG(20:4(8Z,11Z,14Z,17Z)/22:4(7Z,10Z,13Z,16Z)/0:0); Dihydroxyacetone phosphate; Eicosatetraenoyl-CoA; Glycerol 3-phosphate; Hydrogen Ion; LPA(20:4(8Z,11Z,14Z,17Z)/0:0); NAD; NADH; PA(20:4(8Z,11Z,14Z,17Z)/22:4(7Z,10Z,13Z,16Z)); Phosphate; TG(20:4(8Z,11Z,14Z,17Z)/22:4(7Z,10Z,13Z,16Z)/22:5(7Z,10Z,13Z,16Z,19Z)); Water

## References
PMID 8944226, PMID 16305752, PMID 11860120, PMID 19393038, PMID 11827942, PMID 12077321

Pathway: De Novo Triacylglycerol Biosynthesis TG(20:4(8Z,11Z,14Z,17Z)/22:4(7Z,10Z,13Z,16Z)/22:5(7Z,10Z,13Z,16Z,19Z)) (SMP0076912, PW077928)